Cysteine and methionine metabolism in an organism or community that the file does not name
Subsystem of MEint3163 (celawson87/reverseEcology), a genome-scale metabolic model of an organism or community that the file does not name. It holds 9 reactions and 9 genes.
The model file names no subsystems; reactions are grouped by the subsystem or pathway that their identifiers have in BiGG, VMH, KEGG or MetaCyc, so a group may be only a fragment of its pathway.

- H2S + O-Acetyl-L-serine → Acetate + H+ + L-Cysteine in the cytosol. O3-Acetyl-L-serine acetate-lyase (adding hydrogen sulfide) (EC 2.5.1.47, 2.5.1.65), encoded by MEint3163_CDS_1899 or MEint3163_CDS_1905.
- Acetyl-CoA + L-Homoserine → CoA + O-Acetyl-L-homoserine in the cytosol. Acetyl-CoA:L-homoserine O-acetyltransferase (EC 2.3.1.31), encoded by MEint3163_CDS_3235.
- H2S2O3 + O-Acetyl-L-homoserine + trdrd → Acetate + Sulfite + Homocysteine + trdox in the cytosol. O-Acetyl-L-homoserine acetate-lyase (adding methanethiol), encoded by MEint3163_CDS_3054.
- Homocysteine + 5-Methyltetrahydrofolate ⇌ L-Methionine + Tetrahydrofolate in the cytosol. 5-Methyltetrahydrofolate:L-homocysteine S-methyltransferase (EC 2.1.1.13), encoded by MEint3163_CDS_1854.
- H2O + ATP + L-Methionine → Phosphate + PPi + S-Adenosyl-L-methionine in the cytosol. ATP:L-methione S-adenosyltransferase (EC 2.5.1.6), encoded by MEint3163_CDS_2811.
- H2O + L-Methionine + trdox ⇌ L-Methionine S-oxide + trdrd in the cytosol. L-methionine:oxidized-thioredoxin S-oxidoreductase (EC 1.8.4.13, 1.8.4.14), encoded by MEint3163_CDS_3192.
- H2O + S-Adenosyl-homocysteine ⇌ Homocysteine + Adenosine in the cytosol. S-Adenosyl-L-homocysteine hydrolase (EC 3.3.1.1), encoded by MEint3163_CDS_2168 or MEint3163_CDS_2224.
- H2S + O-Acetyl-L-homoserine → Acetate + H+ + Homocysteine in the cytosol. O-Acetyl-L-homoserine acetate-lyase (adding methanethiol) (EC 2.5.1.49, 4.2.99.10), encoded by MEint3163_CDS_3054.
- H2S + O-Succinyl-L-homoserine → Succinate + H+ + Homocysteine in the cytosol. O-Succinyl-L-homoserine succinate-lyase (adding cysteine) (EC 2.5.1.-, 2.5.1.48), encoded by MEint3163_CDS_3054.

Genes: MEint3163_CDS_3054, MEint3163_CDS_1899, MEint3163_CDS_1905, MEint3163_CDS_1854, MEint3163_CDS_3235, MEint3163_CDS_2811, MEint3163_CDS_2168, MEint3163_CDS_2224, MEint3163_CDS_3192